Glyoxylate and dicarboxylate metabolism in Lachnoclostridium nov ERR2230076
Subsystem of AGORA2 Lachnoclostridium nov ERR2230076, a genome-scale metabolic model of Lachnoclostridium nov ERR2230076, version 2.01. It holds 5 reactions and 6 genes.
Reactions are grouped by the subsystem they have in other AGORA2 strains.

reaction | equation | compartment | EC | gene rule | PMID
GLXO1: Glyoxylate Oxidase | glyoxylate + H2O + NAD+ -> 2 H+ + NADH + oxalate(2-) | cytoplasm | - | ERR2230076.contigs.RAST.CDS.1978 | -
PGLYCP: Phosphoglycolate Phosphatase | 2-phosphonatoglycolate(3-) + H2O -> glycolate + phosphate | cytoplasm | 3.1.3.18 | ERR2230076.contigs.RAST.CDS.2211 or ERR2230076.contigs.RAST.CDS.3107 | -
TARTD: L(+)-tartrate dehydratase | L-tartrate -> H2O + Oxaloacetate | cytoplasm | 4.2.1.32 | ERR2230076.contigs.RAST.CDS.3467 or ERR2230076.contigs.RAST.CDS.3466 | -
TRSAR: tartronate semialdehyde reductase irreversible | 2-Hydroxy-3-oxopropanoate + H+ + NADH -> D-glycerate + NAD+ | cytoplasm | - | ERR2230076.contigs.RAST.CDS.2706 | -
TRSARry: tartronate semialdehyde reductase, NADP | 2-Hydroxy-3-oxopropanoate + H+ + NADPH <-> D-glycerate + NADP+ | cytoplasm | 1.1.1.60 | ERR2230076.contigs.RAST.CDS.2706 | -